fatty acid beta-oxidation I in an organism or community that the file does not name
Subsystem of filtered-Reactions.tbl (DriesClose/Validation-PaRMMoSaHN), a genome-scale metabolic model of an organism or community that the file does not name. It holds 38 reactions and 3 genes.

1. Succinyl-CoA:acetyl-CoA C-acyltransferase, EC 2.3.1.9, 2.3.1.16
   CoA + 3-Oxoadipyl-CoA → Acetyl-CoA + Succinyl-CoA  (cytosol)
   Genes: BCPNCO_14705 or BCPNCO_19510
   KEGG R00829; MetaNetX MNXR94967

2. acetyl-CoA:propanoyl-CoA 2-C-acetyltransferase, EC 2.3.1.9, 2.3.1.16
   Acetyl-CoA + Propionyl-CoA ⇌ CoA + 2-Methylacetoacetyl-CoA  (cytosol)
   Genes: BCPNCO_14705 or BCPNCO_19510
   KEGG R00927; MetaNetX MNXR95195

3. butanoyl-CoA:acetyl-CoA C-butanoyltransferase, EC 2.3.1.9, 2.3.1.16
   Acetyl-CoA + Butyryl-CoA ⇌ CoA + 3-Oxohexanoyl-CoA  (cytosol)
   Genes: BCPNCO_14705 or BCPNCO_19510
   KEGG R01177; MetaNetX MNXR95196

4. (S)-Hydroxyhexanoyl-CoA:NAD+ oxidoreductase, EC 1.1.1.35
   NAD + (S)-Hydroxyhexanoyl-CoA ⇌ H+ + NADH + 3-Oxohexanoyl-CoA  (cytosol)
   Genes: BCPNCO_13885
   KEGG R04748; MetaNetX MNXR100543

5. Octanoyl-CoA:acetyl-CoA C-acyltransferase, EC 2.3.1.9, 2.3.1.16
   Acetyl-CoA + Octanoyl-CoA ⇌ CoA + 3-Oxodecanoyl-CoA  (cytosol)
   Genes: BCPNCO_14705 or BCPNCO_19510
   KEGG R03778; MetaNetX MNXR95198

6. (S)-Hydroxydecanoyl-CoA:NAD+ oxidoreductase, EC 1.1.1.35
   NAD + (S)-Hydroxydecanoyl-CoA ⇌ H+ + NADH + 3-Oxodecanoyl-CoA  (cytosol)
   Genes: BCPNCO_13885
   KEGG R04743; MetaNetX MNXR100545

7. myristoyl-CoA:acetylCoA C-myristoyltransferase, EC 2.3.1.9, 2.3.1.16
   Acetyl-CoA + Myristoyl-CoA ⇌ CoA + 3-Oxopalmitoyl-CoA  (cytosol)
   Genes: BCPNCO_14705 or BCPNCO_19510
   KEGG R03991; MetaNetX MNXR95203

8. (S)-3-Hydroxyhexadecanoyl-CoA:NAD+ oxidoreductase, EC 1.1.1.35
   NAD + (S)-3-Hydroxyhexadecanoyl-CoA ⇌ H+ + NADH + 3-Oxopalmitoyl-CoA  (cytosol)
   Genes: BCPNCO_13885
   KEGG R04737; MetaNetX MNXR100548

9. Decanoyl-CoA:acetyl-CoA C-acyltransferase, EC 2.3.1.9, 2.3.1.16
   Acetyl-CoA + Decanoyl-CoA ⇌ CoA + 3-Oxododecanoyl-CoA  (cytosol)
   Genes: BCPNCO_14705 or BCPNCO_19510
   KEGG R04742; MetaNetX MNXR95200

10. (S)-3-Hydroxydodecanoyl-CoA:NAD+ oxidoreductase, EC 1.1.1.35
   NAD + (S)-3-Hydroxydodecanoyl-CoA ⇌ H+ + NADH + 3-Oxododecanoyl-CoA  (cytosol)
   Genes: BCPNCO_13885
   KEGG R04741; MetaNetX MNXR100546

11. Hexanoyl-CoA:acetyl-CoA C-acyltransferase, EC 2.3.1.9, 2.3.1.16
   Acetyl-CoA + Hexanoyl-CoA ⇌ CoA + 3-Oxooctanoyl-CoA  (cytosol)
   Genes: BCPNCO_14705 or BCPNCO_19510
   KEGG R04747; MetaNetX MNXR109092

12. (S)-Hydroxyoctanoyl-CoA:NAD+ oxidoreductase, EC 1.1.1.35
   NAD + (S)-Hydroxyoctanoyl-CoA ⇌ H+ + NADH + 3-Oxooctanoyl-CoA  (cytosol)
   Genes: BCPNCO_13885
   KEGG R04745; MetaNetX MNXR100544

13. rxn03796, EC 2.3.1.9, 2.3.1.16
   CoA + Benzoyl acetyl-CoA ⇌ H+ + Acetyl-CoA + Benzoyl-CoA  (cytosol)
   Genes: BCPNCO_14705 or BCPNCO_19510
   KEGG R05506; MetaNetX MNXR109642

14. Acyl-CoA:acetyl-CoA C-acyltransferase, EC 2.3.1.9, 2.3.1.16
   Acetyl-CoA + Acyl-CoA ⇌ CoA + 3-Oxoacyl-CoA  (cytosol)
   Genes: BCPNCO_14705 or BCPNCO_19510
   KEGG R00391; MetaNetX MNXR100928

15. (3S)-3-Hydroxyacyl-CoA:NAD+ oxidoreductase, EC 1.1.1.35
   NAD + (S)-3-Hydroxyacyl-CoA ⇌ H+ + NADH + 3-Oxoacyl-CoA  (cytosol)
   Genes: BCPNCO_13885
   KEGG R01778; MetaNetX MNXR100551

16. Lauroyl-CoA:acetyl-CoA C-acyltransferase, EC 2.3.1.9, 2.3.1.16
   Acetyl-CoA + Lauroyl-CoA ⇌ CoA + 3-Oxotetradecanoyl-CoA  (cytosol)
   Genes: BCPNCO_14705 or BCPNCO_19510
   KEGG R03858; MetaNetX MNXR95201

17. (S)-3-Hydroxytetradecanoyl-CoA:NAD+ oxidoreductase, EC 1.1.1.35
   H+ + NADH + 3-Oxotetradecanoyl-CoA → NAD + (S)-3-Hydroxytetradecanoyl-CoA  (cytosol)
   Genes: BCPNCO_13885
   KEGG R04739; MetaNetX MNXR100547

18. rxn07681, EC 2.3.1.9, 2.3.1.16
   Acetyl-CoA + OPC6-CoA ⇌ CoA + 3-Oxo-OPC8-CoA  (cytosol)
   Genes: BCPNCO_14705 or BCPNCO_19510
   KEGG R07891; MetaNetX MNXR111474

19. rxn07680, EC 1.1.1.35
   NAD + 3-Hydroxy-OPC8-CoA ⇌ H+ + NADH + 3-Oxo-OPC8-CoA  (cytosol)
   Genes: BCPNCO_13885
   KEGG R07890; MetaNetX MNXR111473

20. rxn07685, EC 2.3.1.9, 2.3.1.16
   Acetyl-CoA + OPC4-CoA ⇌ CoA + 3-Oxo-OPC6-CoA  (cytosol)
   Genes: BCPNCO_14705 or BCPNCO_19510
   KEGG R07895; MetaNetX MNXR111478

21. rxn07684, EC 1.1.1.35
   NAD + 3-Hydroxy-OPC6-CoA ⇌ H+ + NADH + 3-Oxo-OPC6-CoA  (cytosol)
   Genes: BCPNCO_13885
   KEGG R07894; MetaNetX MNXR111477

22. rxn07689, EC 2.3.1.9, 2.3.1.16
   Acetyl-CoA + (+)-7-Isojasmonic acid CoA ⇌ CoA + 3-Oxo-OPC4-CoA  (cytosol)
   Genes: BCPNCO_14705 or BCPNCO_19510
   KEGG R07899; MetaNetX MNXR111482

23. rxn07688, EC 1.1.1.35
   NAD + 3-Hydroxy-OPC4-CoA ⇌ H+ + NADH + 3-Oxo-OPC4-CoA  (cytosol)
   Genes: BCPNCO_13885
   KEGG R07898; MetaNetX MNXR111481

24. rxn07727, EC 2.3.1.9, 2.3.1.16
   Acetyl-CoA + (4Z,7Z,10Z,13Z,16Z,19Z)-Docosahexaenoyl-CoA ⇌ CoA + (6Z,9Z,12Z,15Z,18Z,21Z)-3-Oxotetracosahexa-6,9,12,15,18,21-enoyl-CoA  (cytosol)
   Genes: BCPNCO_14705 or BCPNCO_19510
   KEGG R07937; MetaNetX MNXR111520

25. rxn07743, EC 2.3.1.9, 2.3.1.16
   Acetyl-CoA + (4Z,7Z,10Z,13Z,16Z)-Docosapentaenoyl-CoA ⇌ CoA + (6Z,9Z,12Z,15Z,18Z)-3-Oxotetracosapenta-6,9,12,15,18-enoyl-CoA  (cytosol)
   Genes: BCPNCO_14705 or BCPNCO_19510
   KEGG R07953; MetaNetX MNXR111536

26. 7-methyl-3-oxo-6-octenoyl-CoA:acetyl-CoA C-acyltransferase, EC 2.3.1.9, 2.3.1.16
   CoA + 7-Methyl-3-oxo-6-octenoyl-CoA ⇌ Acetyl-CoA + 5-Methylhex-4-enoyl-CoA  (cytosol)
   Genes: BCPNCO_14705 or BCPNCO_19510
   KEGG R08091; MetaNetX MNXR111670

27. 3-methylcrotonyl-CoA:acetyl-CoA C-acyltransferase, EC 2.3.1.9, 2.3.1.16
   CoA + 5-Methyl-3-oxo-4-hexenoyl-CoA ⇌ H+ + Acetyl-CoA + Dimethylacryloyl-CoA  (cytosol)
   Genes: BCPNCO_14705 or BCPNCO_19510
   KEGG R08095; MetaNetX MNXR111674

28. (S)-3-Hydroxybutanoyl-CoA:NAD+ oxidoreductase, EC 1.1.1.35
   NAD + (S)-3-Hydroxybutyryl-CoA ⇌ H+ + NADH + Acetoacetyl-CoA  (cytosol)
   Genes: BCPNCO_13885
   KEGG R01975; MetaNetX MNXR100541

29. 3alpha,7alpha,24-trihydroxy-5beta-cholestanoyl-CoA:NAD+ oxidoreductase, EC 1.1.1.35
   NAD + 3alpha,7alpha,24-Trihydroxy-5beta-cholestanoyl-CoA ⇌ H+ + NADH + 3alpha,7alpha-Dihydroxy-5beta-24-oxocholestanoyl-CoA  (cytosol)
   Genes: BCPNCO_13885
   KEGG R04810; MetaNetX MNXR109134

30. acetyl-CoA C-acyltransferase, putative / 3-ketoacyl-CoA thiolase, putative, EC 2.3.1.9, 2.3.1.16
   CoA + 3alpha,7alpha-Dihydroxy-5beta-24-oxocholestanoyl-CoA → Propionyl-CoA + Chenodeoxyglycocholoyl-CoA  (cytosol)
   Genes: BCPNCO_14705 or BCPNCO_19510

31. 3alpha,7alpha,12alpha,24-tetrahydroxy-5beta-cholestanoyl-CoA:NAD+ oxidoreductase, EC 1.1.1.35
   NAD + 3alpha,7alpha,12alpha,24-Tetrahydroxy-5beta-cholestanoyl-CoA ⇌ H+ + NADH + 3alpha,7alpha,12alpha-Trihydroxy-5beta-24-oxocholestanoyl-CoA  (cytosol)
   Genes: BCPNCO_13885
   KEGG R04812; MetaNetX MNXR109136

32. 3alpha,7alpha,12alpha,24-tetrahydroxy-5beta-cholestanoyl-CoA:NAD+ oxidoreductase, EC 1.1.1.35
   NAD + (24R,25R)-3alpha,7alpha,12alpha,24-Tetrahydroxy-5beta-cholestan-26- oyl-CoA ⇌ H+ + NADH + 3alpha,7alpha,12alpha-Trihydroxy-5beta-24-oxocholestanoyl-CoA  (cytosol)
   Genes: BCPNCO_13885

33. (3S)-3-Hydroxyacyl-CoA:NAD+ oxidoreductase, EC 1.1.1.35
   NAD + (Hydroxymethylphenyl)succinyl-CoA ⇌ H+ + NADH + Benzoylsuccinyl-CoA  (cytosol)
   Genes: BCPNCO_13885
   KEGG R05575; MetaNetX MNXR109693

34. (S)-3-hydroxyacyl-CoA:NAD+ oxidoreductase, EC 1.1.1.35
   H+ + NADH + 3-Oxoadipyl-CoA → NAD + (3S)-3-Hydroxyadipyl-CoA  (cytosol)
   Genes: BCPNCO_13885
   KEGG R06941; MetaNetX MNXR100555

35. 3-hydroxy-5-methylhex-4-enoyl-CoA:NAD+ oxidoreductase, EC 1.1.1.35
   NAD + 3-Hydroxy-5-methylhex-4-enoyl-CoA ⇌ H+ + NADH + 5-Methyl-3-oxo-4-hexenoyl-CoA  (cytosol)
   Genes: BCPNCO_13885
   KEGG R08094; MetaNetX MNXR111673

36. 3-hydroxyacyl-CoA dehydrogenase (3-oxooctadecanoyl-CoA), EC 1.1.1.35
   NAD + (S)-3-Hydroxyoctadecanoyl-CoA → H+ + NADH + 3-Oxostearoyl-CoA  (cytosol)
   Genes: BCPNCO_13885

37. 3-ketoacyl-CoA thiolase, EC 2.3.1.9, 2.3.1.16
   CoA + 3-Oxostearoyl-CoA → H+ + Acetyl-CoA + Palmitoyl-CoA  (cytosol)
   Genes: BCPNCO_14705 or BCPNCO_19510

38. 3-Hydroxy-2-methylpropanoate:NAD+ oxidoreductase, EC 1.1.1.35
   NAD + (2R)-3-hydroxy-2-methylpropanoate ⇌ H+ + NADH + (2S)-2-methyl-3-oxopropanoate  (cytosol)
   Genes: BCPNCO_13885

Genes: BCPNCO_14705, BCPNCO_19510, BCPNCO_13885